One subsystem of Roseibacterium-elongatum (paromita98/RECONSTRUCTION-OF-GENOME-SCALE-METABOLIC-MODEL), a genome-scale metabolic model of Roseicyclus elongatus: 3 reactions.

reaction | equation | compartment | EC | gene rule | PMID
L-serine ammonia-lyase | L-Serine => Pyruvate + NH3 | cytosol | 4.3.1.17, 4.2.1.13 | - | -
L-Serine hydro-lyase (deaminating) | L-Serine <=> H2O + Dehydroalanine | cytosol | 4.3.1.17, 4.2.1.13 | - | -
2-Aminoacrylate aminohydrolase | H2O + Dehydroalanine => Pyruvate + NH3 | cytosol | 4.3.1.17, 4.2.1.13 | - | -

Subsystem: L-serine degradation